DS_GAPFILLED (AmDeep/Metabolic-Modelling-Project), a genome-scale metabolic model of an organism or community that the file does not name: subsystems with one or two reactions
The model file names no subsystems; reactions are grouped by the subsystem or pathway that their identifiers have in BiGG, VMH, KEGG or MetaCyc, so a group may be only a fragment of its pathway.

pyruvate fermentation to ethanol II
1. pyruvate carboxy-lyase (acetaldehyde-forming) (rxn00168_c0), EC 4.1.1.1
   Pyruvate + H+ => CO2 + Acetaldehyde  (cytosol)

Fatty Acid Degradation
1. Acetyl-CoA:acetyl-CoA C-acetyltransferase (rxn00178_c0), EC 2.3.1.9
   2 Acetyl-CoA <=> CoA + Acetoacetyl-CoA  (cytosol)
2. Acetyl-CoA:acetyl-CoA C-acetyltransferase (rxn00178_x0), EC 2.3.1.9
   2 Acetyl-CoA <=> CoA + Acetoacetyl-CoA  (compartment x0)

superpathway of chorismate metabolism
1. GTP 7,8-8,9-dihydrolase (rxn00299_c0), EC 3.5.4.16
   H2O + GTP => Formate + H+ + 7,8-Dihydroneopterin 3'-triphosphate  (cytosol)

S-methyl-L-methionine cycle
1. S-Adenosyl-L-methionine:L-methionine S-methyltransferase (rxn00451_c0), EC 2.1.1.12
   S-Adenosyl-L-methionine + L-Methionine <=> S-Adenosyl-homocysteine + S-Methyl-L-methionine  (cytosol)

Glycerophospholipid metabolism
1. sn-Glycerol-3-phosphate:NAD+ 2-oxidoreductase (rxn00611_c0), EC 1.1.1.8, 1.1.1.94
   NAD + Glycerol-3-phosphate <=> NADH + H+ + Glycerone-phosphate  (cytosol)
2. sn-Glycerol-3-phosphate:NAD+ 2-oxidoreductase (rxn00611_d0), EC 1.1.1.8, 1.1.1.94
   NAD + Glycerol-3-phosphate <=> NADH + H+ + Glycerone-phosphate  (d0)

L-valine degradation I
1. 3-methyl-2-oxobutanoate:NAD+ oxidoreductase (CoA-mehtylpropanoylating)_d0 (rxn00899_d0), EC 1.2.1.25
   NAD + CoA + 3-Methyl-2-oxobutanoate => NADH + CO2 + Isobutyryl-CoA  (d0)
2. 3-methyl-2-oxobutanoate:NAD+ oxidoreductase (CoA-mehtylpropanoylating)_m0 (rxn00899_m0), EC 1.2.1.25
   NAD + CoA + 3-Methyl-2-oxobutanoate => NADH + CO2 + Isobutyryl-CoA  (m0)

Fatty acid elongation
1. Palmitoyl-CoA hydrolase (rxn00943_x0), EC 3.1.2.2, 3.1.2.22
   H2O + Palmitoyl-CoA => CoA + H+ + Palmitate  (compartment x0)

Amino sugar and nucleotide sugar metabolism
1. UDP-D-glucuronate carboxy-lyase (UDP-D-apiose-forming) (rxn01009_c0), EC 4.1.1.-
   H+ + UDPglucuronate => CO2 + UDP-apiose  (cytosol)
2. UTP:1-Phospho-alpha-D-galacturonate uridylyltransferase (rxn01909_c0), EC 2.7.7.-
   PPi + UDPgalacturonate <=> UTP + D-Galacturonate 1-phosphate  (cytosol)

L-leucine degradation I
1. 4-methyl-2-oxopentanoate:NAD+ oxidoreductase (CoA-mehtylpropanoylating)_d0 (rxn01207_d0), EC 1.2.1.25
   NAD + CoA + 4MOP => NADH + CO2 + Isovaleryl-CoA  (d0)
2. 4-methyl-2-oxopentanoate:NAD+ oxidoreductase (CoA-mehtylpropanoylating)_m0 (rxn01207_m0), EC 1.2.1.25
   NAD + CoA + 4MOP => NADH + CO2 + Isovaleryl-CoA  (m0)

N-glucosylnicotinate metabolism
1. UDPglucose:nicotinate N-glucosyltransferase (rxn01263_c0), EC 2.4.1.196
   UDP-glucose + H+ + Niacin <=> UDP + N-Glucosylnicotinate  (cytosol)

Synthesis and degradation of ketone bodies
1. acetyl-CoA:acetoacetyl-CoA C-acetyltransferase (thioester-hydrolysing, carboxymethyl-forming) (rxn01454_c0), EC 2.3.3.10, 4.1.3.5
   H2O + Acetyl-CoA + Acetoacetyl-CoA => CoA + H+ + HMG-CoA  (cytosol)

Tyrosine metabolism
1. 3,4-Dihydroxy-L-phenylalanine:oxygen 4,5-oxidoreductase (recyclizing) (rxn01494_c0), EC 1.13.11.29, 1.13.11.-
   O2 + L-Dopa => H+ + 4-(L-Alanin-3-yl)-2-hydroxy-cis,cis-muconate 6-semialdehyde  (cytosol)

L-lysine biosynthesis I
1. L-Aspartate-4-semialdehyde hydro-lyase (adding pyruvate and cyclizing)_d0 (rxn01644_d0), EC 4.2.1.52
   Pyruvate + L-Aspartate4-semialdehyde => 2 H2O + H+ + Dihydrodipicolinate  (d0)

beta-Alanine metabolism
1. (R)-Pantoate:beta-alanine ligase (AMP-forming) (rxn01791_c0), EC 6.3.2.1
   ATP + beta-Alanine + Pantoate => PPi + AMP + 2 H+ + PAN  (cytosol)

superpathway of cytosolic glycolysis (plants), pyruvate dehydrogenase and TCA cycle
1. 2-Oxoglutarate dehydrogenase complex_m0 (rxn08094_m0), EC 1.2.4.2, 1.8.1.4, 2.3.1.61
   NAD + CoA + 2-Oxoglutarate => NADH + CO2 + Succinyl-CoA  (m0)

ATP biosynthesis
1. F(1)-ATPase_j0 (rxn08173_j0), EC 7.1.2.2, 3.6.3.14
   ADP [m0] + Phosphate [m0] + 4 H+ [j0] => H2O [m0] + ATP [m0] + 3 H+ [m0]

Inorganic Ion Transport and Metabolism
1. Chloride/proton antiport (rxn08233_c0)
   H+ [cytosol] + 2 Cl- [extracellular space] <=> H+ [extracellular space] + 2 Cl- [cytosol]

superpathway of histidine, purine, and pyrimidine biosynthesis
1. (S)-dihydroorotate:quinone oxidoreductase_m0 (rxn08335_m0), EC 1.3.3.1, 1.3.5.2
   S-Dihydroorotate + Ubiquinone-8 => Orotate + Ubiquinol-8  (m0)

sporopollenin precursors biosynthesis
1. lauroyl-CoA hydrolase_x0 (rxn08440_x0), EC 3.1.2.2
   H2O + Lauroyl-CoA => CoA + H+ + ddca  (compartment x0)

Biosynthesis of unsaturated fatty acids
1. Stearoyl-CoA hydrolase_x0 (rxn08444_x0), EC 3.1.2.2
   H2O + strcoa => CoA + H+ + ocdca  (compartment x0)

glycerol-3-phosphate to cytochrome bo oxidase electron transfer
1. sn-glycerol 3-phosphate:ubiquinone-8 oxidoreductase_m0 (rxn08556_m0), EC 1.1.99.5, 1.1.5.3
   Glycerol-3-phosphate + Ubiquinone-8 => Glycerone-phosphate + Ubiquinol-8  (m0)

L-methionine salvage from L-homocysteine
1. S-methylmethionine homocysteine transmethylase (rxn08703_c0), EC 2.1.1.10
   Homocysteine + S-Methyl-L-methionine => 2 L-Methionine + H+  (cytosol)

Transport, Outer Membrane
1. Hexadecanoate transport via facilitated irreversible diffusion (extracellular to periplasm) (rxn08704_d0)
   Palmitate [cytosol] <=> Palmitate [d0]

aerobic respiration I (cytochrome c)
1. fumarate reductase complex (i.e. FRD, involved in anaerobic respiration, repressed in aerobic respiration)_m0 (rxn09272_m0), EC 1.3.99.1, 1.3.5.1
   Succinate + Ubiquinone-8 => Fumarate + Ubiquinol-8  (m0)

Galactose metabolism
1. ATP:D-galactose 1-phosphotransferase (rxn15121_m0), EC 2.7.1.6
   ATP + alpha-D-Galactose => ADP + H+ + D-Galactose 1-phosphate  (m0)
2. Galactowaldenase (rxn37863_c0), EC 5.1.3.2
   UDP-galactose => UDP-glucose  (cytosol)

Ascorbate and aldarate metabolism
1. myo-Inositol:oxygen oxidoreductase (rxn15151_c0), EC 1.13.99.1
   O2 + L-Inositol => H2O + H+ + beta-D-Glucuronic acid  (cytosol)
2. myo-Inositol:oxygen oxidoreductase_n0 (rxn15151_n0), EC 1.13.99.1
   O2 + L-Inositol => H2O + H+ + beta-D-Glucuronic acid  (n0)

Fructose and mannose metabolism
1. diphosphate:beta-D-fructose-6-phosphate 1-phosphotransferase (rxn15298_c0), EC 2.7.1.90
   PPi + 6-O-phosphonato-beta-D-fructofuranose <=> Phosphate + H+ + 1,6-di-O-phosphonato-beta-D-fructofuranose  (cytosol)
2. diphosphate:beta-D-fructose-6-phosphate 1-phosphotransferase_d0 (rxn15298_d0), EC 2.7.1.90
   PPi + 6-O-phosphonato-beta-D-fructofuranose <=> Phosphate + H+ + 1,6-di-O-phosphonato-beta-D-fructofuranose  (d0)

biotin biosynthesis I
1. biotin synthase (rxn17731_c0), EC 2.8.1.6
   2 S-Adenosyl-L-methionine + L-Cysteine + Dethiobiotin => L-Alanine + 2 L-Methionine + BIOT + 2 5'-Deoxyadenosine  (cytosol)
2. biotin synthase_m0 (rxn17731_m0), EC 2.8.1.6
   2 S-Adenosyl-L-methionine + L-Cysteine + Dethiobiotin => L-Alanine + 2 L-Methionine + BIOT + 2 5'-Deoxyadenosine  (m0)

L-isoleucine degradation I
1. 2KETO-3METHYLVALERATE-RXN.c_d0 (rxn17744_d0), EC 1.2.1.-, 1.2.1.25
   NAD + CoA + 3MOP <=> NADH + CO2 + 2-Methylbutyryl-CoA  (d0)
2. 2KETO-3METHYLVALERATE-RXN.c_m0 (rxn17744_m0), EC 1.2.1.-, 1.2.1.25
   NAD + CoA + 3MOP <=> NADH + CO2 + 2-Methylbutyryl-CoA  (m0)

superpathway of purine nucleotides de novo biosynthesis II
1. ADPREDUCT-RXN (rxn19077_c0), EC 1.17.4.1
   ADP + 2 H+ + Red-Thioredoxin => H2O + dADP + Ox-Thioredoxin  (cytosol)
2. GDPREDUCT-RXN (rxn19771_c0), EC 1.17.4.1
   GDP + 2 H+ + Red-Thioredoxin => H2O + dGDP + Ox-Thioredoxin  (cytosol)

pyrimidine deoxyribonucleotides de novo biosynthesis III
1. CDPREDUCT-RXN (rxn19277_c0), EC 1.17.4.1
   2 H+ + CDP + Red-Thioredoxin => H2O + dCDP + Ox-Thioredoxin  (cytosol)
2. UDPREDUCT-RXN (rxn27415_c0), EC 1.17.4.1
   UDP + 2 H+ + Red-Thioredoxin => H2O + dUDP + Ox-Thioredoxin  (cytosol)

L-methionine biosynthesis II (plants)
1. CYSPH-RXN (rxn19343_c0), EC 2.5.1.-
   L-Cysteine + O-Phospho-L-homoserine <=> Phosphate + (2R)-2-azaniumyl-4-{[(2R)-2-azaniumyl-2-carboxylatoethyl]sulfanyl}butanoate  (cytosol)
2. CYSPH-RXN (rxn19343_d0), EC 2.5.1.-
   L-Cysteine + O-Phospho-L-homoserine <=> Phosphate + (2R)-2-azaniumyl-4-{[(2R)-2-azaniumyl-2-carboxylatoethyl]sulfanyl}butanoate  (d0)

nitrate reduction II (assimilatory)
1. ferredoxin-nitrite reductase_d0 (rxn19701_d0), EC 1.7.7.1
   8 H+ + Nitrite + 6 Reduced-ferredoxins => 2 H2O + NH3 + 6 Oxidized-ferredoxins  (d0)

superpathway of ammonia assimilation (plants)
1. ferredoxin-dependent glutamate synthase_d0 (rxn19828_d0), EC 1.4.7.1
   2 L-Glutamate + 2 Oxidized-ferredoxins <=> 2-Oxoglutarate + L-Glutamine + 2 H+ + 2 Reduced-ferredoxins  (d0)
2. ferredoxin-dependent glutamate synthase_m0 (rxn19828_m0), EC 1.4.7.1
   2 L-Glutamate + 2 Oxidized-ferredoxins <=> 2-Oxoglutarate + L-Glutamine + 2 H+ + 2 Reduced-ferredoxins  (m0)

mannitol degradation II
1. mannokinase_m0 (rxn20176_m0), EC 2.7.1.7
   ATP + MANNOSE => ADP + H+ + D-mannose-6-phosphate  (m0)

mixed acid fermentation
1. phosphate:oxaloacetate carboxy-lyase (phosphorylating) (rxn20508_c0), EC 4.1.1.31
   Phosphate + Oxaloacetate <=> Phosphoenolpyruvate + H2CO3  (cytosol)

pyridoxal 5'-phosphate biosynthesis II
1. pyridoxal 5'-phosphate synthase (glutamine hydrolyzing) (rxn21635_c0), EC 4.3.3.6
   L-Glutamine + ribose-5-phosphate + Glyceraldehyde3-phosphate => 3 H2O + Phosphate + Pyridoxal phosphate + L-Glutamate + H+  (cytosol)
2. pyridoxal 5'-phosphate synthase (glutamine hydrolyzing)_n0 (rxn21635_n0), EC 4.3.3.6
   L-Glutamine + ribose-5-phosphate + Glyceraldehyde3-phosphate => 3 H2O + Phosphate + Pyridoxal phosphate + L-Glutamate + H+  (n0)

NADH repair
1. NAD(P)H-hydrate epimerase_d0 (rxn23155_d0), EC 5.1.99.6, 5.1.99.-
   (6R)-6-beta-hydroxy-1,4,5,6-tetrahydronicotinamide-adenine dinucleotide <=> (6S)-6-beta-Hydroxy-1,4,5,6-tetrahydronicotinamide-adenine dinucleotide  (d0)

NADPH repair (prokaryotes)
1. (6R)-6beta-hydroxy-1,4,5,6-tetrahydronicotinamide-adenine-dinucleotide-phosphate 6-epimerase (rxn23415_d0), EC 5.1.99.6, 5.1.99.-
   H+ + (6R)-6beta-Hydroxy-1,4,5,6-tetrahydronicotinamide-adenine dinucleotide phosphate <=> (6S)-6-beta-Hydroxy-1,4,5,6-tetrahydronicotinamide-adenine dinucleotide 2'-phosphate  (d0)

plastoquinol-9 biosynthesis I
1. RXN-2762 (rxn23805_d0), EC 2.1.1.-
   S-Adenosyl-L-methionine + 2-Methyl-6-solanyl-1,4-benzoquinol => S-Adenosyl-homocysteine + H+ + Plastoquinol-9  (d0)

UDP-beta-L-arabinose biosynthesis II (from beta-L-arabinose)
1. RXN-7401 (rxn24286_c0), EC 2.7.7.37
   UTP + beta-L-Arabinose 1-phosphate <=> PPi + UDP-L-ARABINOSE  (cytosol)

phylloquinol biosynthesis
1. RXN-7568 (rxn24310_d0), EC 2.5.1.-
   2 H+ + 1-4-Dihydroxy-2-naphthoate + Phytyl diphosphate => CO2 + PPi + 2-[(2E,7R,11R)-3,7,11,15-tetramethylhexadec-2-en-1-yl]naphthalene-1,4-diol  (d0)
2. RXN-7569 (rxn24312_d0), EC 2.1.1.329
   S-Adenosyl-L-methionine + 2-[(2E,7R,11R)-3,7,11,15-tetramethylhexadec-2-en-1-yl]naphthalene-1,4-diol => S-Adenosyl-homocysteine + 3 H+ + Phytonadiol  (d0)

luteolin biosynthesis
1. RXN-7652 (rxn24348_c0), EC 1.14.13.21
   NADPH + O2 + H+ + 4',5,7-trihydroxyflavan-4-one => H2O + NADP + Eriodictyol  (cytosol)

pyridine nucleotide cycling (plants)
1. RXN-8442 (rxn24928_c0), EC 2.4.2.-
   H+ + Niacin + D-ribulose 1-phosphate <=> Phosphate + Nicotinate D-ribonucleoside  (cytosol)

cutin biosynthesis
1. RXN-9802 (rxn25847_c0), EC 1.1.1.-
   NADP + 16-Hydroxypalmitate <=> NADPH + H+ + 16-Oxo-palmitate  (cytosol)
2. RXN-9803 (rxn25848_c0), EC 1.2.1.-
   H2O + NADP + 16-Oxo-palmitate <=> NADPH + 2 H+ + 1,16-hexadecanedioate  (cytosol)

molybdenum cofactor biosynthesis
1. IscS (rxn26037_d0), EC 2.8.1.7
   L-Cysteine + -Cys- <=> L-Alanine + 3-disulfanylalanine residue  (d0)

methylerythritol phosphate pathway II
1. (E)-4-hydroxy-3-methylbut-2-enyl-diphosphate synthase_d0 (rxn26477_d0), EC 1.17.7.1
   2 H+ + 2-C-methyl-D-erythritol2-4-cyclodiphosphate + 2 Reduced-ferredoxins => H2O + 1-Hydroxy-2-methyl-2-butenyl 4-diphosphate + 2 Oxidized-ferredoxins  (d0)

thiazole biosynthesis III (eukaryotes)
1. RXNQT-4300 (rxn27029_d0)
   NAD + Glycine + L-Cysteine => 3 H2O + L-Alanine + Nicotinamide + 2-carboxylate-4-methyl-5-beta-(ethyl adenosine 5-diphosphate) thiazole  (d0)
2. RXNQT-4301 (rxn27030_d0)
   H2O + 2-carboxylate-4-methyl-5-beta-(ethyl adenosine 5-diphosphate) thiazole => CO2 + AMP + H+ + 4-Methyl-5--2-phosphoethyl-thiazole  (d0)

assimilatory sulfate reduction II
1. SULFITE-REDUCTASE-FERREDOXIN-RXN (rxn27266_c0), EC 1.8.7.1
   3 H2O + H2S + 6 Oxidized-ferredoxins <=> 6 H+ + Sulfite + 6 Reduced-ferredoxins  (cytosol)
2. SULFITE-REDUCTASE-FERREDOXIN-RXN (rxn27266_d0), EC 1.8.7.1
   3 H2O + H2S + 6 Oxidized-ferredoxins <=> 6 H+ + Sulfite + 6 Reduced-ferredoxins  (d0)

ribose phosphorylation
1. deoxyribokinase (rxn37018_c0), EC 2.7.1.15
   ATP + beta-D-Ribofuranose => ADP + H+ + ribose-5-phosphate  (cytosol)
2. deoxyribokinase_d0 (rxn37018_d0), EC 2.7.1.15
   ATP + beta-D-Ribofuranose => ADP + H+ + ribose-5-phosphate  (d0)

sucrose degradation II (sucrose synthase)
1. sucrose-UDP glucosyltransferase (rxn37266_c0), EC 2.4.1.13
   UDP-glucose + FRUCTOSE <=> UDP + Sucrose  (cytosol)
2. sucrose-UDP glucosyltransferase_d0 (rxn37266_d0), EC 2.4.1.13
   UDP-glucose + FRUCTOSE <=> UDP + Sucrose  (d0)

5'-deoxyadenosine degradation I
1. 5-deoxyadenosine phosphorylase (rxn39250_c0)
   Phosphate + H+ + 5'-Deoxyadenosine <=> Adenine + 5-Deoxyribose-1-phosphate  (cytosol)